Pathway: Histidine metabolism - Microbacterium sp. HA-8
KEGG pathway mici00340
Organism: Microbacterium sp. HA-8 (Prokaryotes > Bacteria > Actinomycetota > Microbacterium)
Derived from the reference map by orthology, which does not show that the pathway is active here.
Class: Metabolism > Amino acid metabolism

[Histidine biosynthesis, PRPP => histidine (module M00026, complete in this genome)]
1) 5-Phospho-alpha-D-ribose 1-diphosphate <=> 1-(5-Phospho-D-ribosyl)-ATP. 1-(5-Phospho-D-ribosyl)-ATP + Diphosphate <=> ATP + 5-Phospho-alpha-D-ribose 1-diphosphate (R01071, EC 2.4.2.17). Catalysed by ATP phosphoribosyltransferase: hisG (AB2L57_11690).
2) 1-(5-Phospho-D-ribosyl)-ATP => Phosphoribosyl-AMP. 1-(5-Phospho-D-ribosyl)-ATP + H2O <=> Phosphoribosyl-AMP + Diphosphate (R04035, EC 3.6.1.31). Catalysed by phosphoribosyl-ATP pyrophosphohydrolase: AB2L57_11695.
3) Phosphoribosyl-AMP => 5-(5-Phospho-D-ribosylaminoformimino)-1-(5-phosphoribosyl)-imidazole-4-carboxamide. Phosphoribosyl-AMP + H2O <=> 5-(5-Phospho-D-ribosylaminoformimino)-1-(5-phosphoribosyl)-imidazole-4-carboxamide (R04037, EC 3.5.4.19). Catalysed by phosphoribosyl-AMP cyclohydrolase: hisI (AB2L57_11680).
4) 5-(5-Phospho-D-ribosylaminoformimino)-1-(5-phosphoribosyl)-imidazole-4-carboxamide <=> N-(5'-Phospho-D-1'-ribulosylformimino)-5-amino-1-(5''-phospho-D-ribosyl)-4-imidazolecarboxamide (R04640, EC 5.3.1.16). Catalysed by phosphoribosyl isomerase A: priA (AB2L57_07460).
5) N-(5'-Phospho-D-1'-ribulosylformimino)-5-amino-1-(5''-phospho-D-ribosyl)-4-imidazolecarboxamide => D-erythro-1-(Imidazol-4-yl)glycerol 3-phosphate. N-(5'-Phospho-D-1'-ribulosylformimino)-5-amino-1-(5''-phospho-D-ribosyl)-4-imidazolecarboxamide + L-Glutamine <=> D-erythro-1-(Imidazol-4-yl)glycerol 3-phosphate + 1-(5'-Phosphoribosyl)-5-amino-4-imidazolecarboxamide + L-Glutamate (R04558, EC 4.3.2.10). Catalysed by imidazole glycerol-phosphate synthase subunit HisF: hisF (AB2L57_11685); imidazole glycerol-phosphate synthase subunit HisH: hisH (AB2L57_07455).
6) D-erythro-1-(Imidazol-4-yl)glycerol 3-phosphate => 3-(Imidazol-4-yl)-2-oxopropyl phosphate. D-erythro-1-(Imidazol-4-yl)glycerol 3-phosphate <=> 3-(Imidazol-4-yl)-2-oxopropyl phosphate + H2O (R03457, EC 4.2.1.19). Catalysed by imidazoleglycerol-phosphate dehydratase: hisB (AB2L57_07450).
7) 3-(Imidazol-4-yl)-2-oxopropyl phosphate <=> L-Histidinol phosphate. L-Histidinol phosphate + 2-Oxoglutarate <=> 3-(Imidazol-4-yl)-2-oxopropyl phosphate + L-Glutamate (R03243, EC 2.6.1.9). Catalysed by histidinol-phosphate aminotransferase: AB2L57_07445, AB2L57_17050.
8) L-Histidinol phosphate => L-Histidinol. L-Histidinol phosphate + H2O <=> L-Histidinol + Orthophosphate (R03013, EC 3.1.3.15). Catalysed by histidinol-phosphatase: AB2L57_09005.
9) L-Histidinol => L-Histidinal. L-Histidinol + NAD+ <=> L-Histidinal + NADH + H+ (R03012, EC 1.1.1.23). Catalysed by histidinol dehydrogenase: hisD (AB2L57_08540).
10) L-Histidinal => L-Histidine. L-Histidinal + H2O + NAD+ <=> L-Histidine + NADH + H+ (R01163, EC 1.1.1.23). Catalysed by histidinol dehydrogenase: hisD.

[Further reactions]
- Imidazole-4-acetaldehyde => Imidazole-4-acetate. Imidazole-4-acetaldehyde + NAD+ + H2O <=> Imidazole-4-acetate + NADH + H+ (R04065, EC 1.2.1.3). Catalysed by aldehyde dehydrogenase (NAD+): AB2L57_00545.

[Modules complete in this genome]
- Histidine biosynthesis, PRPP => histidine (M00026)
